# Cardiolipin Biosynthesis CL(22:6(4Z,7Z,10Z,13Z,16Z,19Z)/16:1(9Z)/22:5(7Z,10Z,13Z,16Z,19Z)/22:6(4Z,7Z,10Z,13Z,16Z,19Z)) (SMP0317340)

Organism: Mus musculus
Category: Metabolite Pathway / Metabolic

## Description
Cardiolipin (CL) is an important component of the inner mitochondrial membrane where it constitutes about 20% of the total lipid composition. It is essential for the optimal function of numerous enzymes that are involved in mitochondrial energy metabolism (Wikipedia). Cardiolipin biosynthesis occurs mainly in the mitochondria, but there also exists an alternative synthesis route for CDP-diacylglycerol that takes place in the endoplasmic reticulum. This second route may supplement this pathway. All membrane-localized enzymes are coloured dark green in the image. First, dihydroxyacetone phosphate (or glycerone phosphate) from glycolysis is used by the cytosolic enzyme glycerol-3-phosphate dehydrogenase [NAD(+)] to synthesize sn-glycerol 3-phosphate. Second, the mitochondrial outer membrane enzyme glycerol-3-phosphate acyltransferase esterifies an acyl-group to the sn-1 position of sn-glycerol 3-phosphate to form 1-acyl-sn-glycerol 3-phosphate (lysophosphatidic acid or LPA). Third, the enzyme 1-acyl-sn-glycerol-3-phosphate acyltransferase converts LPA into phosphatidic acid (PA or 1,2-diacyl-sn-glycerol 3-phosphate) by esterifying an acyl-group to the sn-2 position of the glycerol backbone. PA is then transferred to the inner mitochondrial membrane to continue cardiolipin synthesis. Fourth, magnesium-dependent phosphatidate cytidylyltransferase catalyzes the conversion of PA into CDP-diacylglycerol. Fifth, CDP-diacylglycerol--glycerol-3-phosphate 3-phosphatidyltransferase synthesizes phosphatidylglycerophosphate (PGP). Sixth, phosphatidylglycerophosphatase and protein-tyrosine phosphatase dephosphorylates PGP to form phosphatidylglycerol (PG). Last, cardiolipin synthase catalyzes the synthesis of cardiolipin by transferring a phosphatidyl group from a second CDP-diacylglycerol to PG. It requires a divalent metal cation cofactor.

## References
PMID 3027100, PMID 3755721, PMID 3015943, PMID 1721057, PMID 16682971, PMID 16141072